AGORA2 Staphylococcus aureus M1007: Nucleotide interconversion
Organism: Staphylococcus aureus M1007
67 reactions and 31 genes.

- 2,3-cyclic UMP(1-) + H2O → 3-UMP(2-) + H+ in the cytosol. 2,3-Cyclic UMP 3-nucleotidohydrolase (EC 3.1.4.16), encoded by U51_RS06965 or U51_RS11385.
- 2,3-Cyclic CMP + H2O → 3-cmp + H+ in the cytosol. 2,3-Cyclic CMP 3-nucleotidohydrolase (EC 3.1.4.16), encoded by U51_RS06965 or U51_RS11385.
- 2,3-Cyclic AMP + H2O → 3-AMP(2-) + H+ in the cytosol. 2,3-Cyclic AMP 3-nucleotidohydrolase (EC 3.1.4.16), encoded by U51_RS06965 or U51_RS11385.
- 2,3-Cyclic GMP + H2O → 3-GMP + H+ in the cytosol. 2,3-Cyclic GMP 3-nucleotidohydrolase (EC 3.1.4.16), encoded by U51_RS11385 or U51_RS06965.
- AMP + ATP ⇌ 2 ADP in the cytosol. Adenylate Kinase (EC 2.7.4.3), encoded by 1158707.3.66_17.peg.
- AMP + triphosphate(5-) ⇌ ADP + Diphosphate in the cytosol. adenylate kinase (Inorganic triphosphate) (EC 2.7.4.3), encoded by U51_RS03655.
- AMP + GTP ⇌ ADP + GDP in the cytosol. Adentylate Kinase (GTP) (EC 2.7.4.10, 2.7.4.4), encoded by 1158707.3.66_17.peg.
- ATP → 3,5-cyclic AMP(1-) + Diphosphate in the cytosol. Adenylate Cyclase (EC 4.6.1.1), encoded by U51_RS11285 or U51_RS11285.
- ADPribose + H2O → AMP + 2 H+ + alpha-D-Ribose 5-phosphate in the cytosol. ADPribose Diphosphatase (EC 3.6.1.13), encoded by U51_RS14730.
- H2O + adenosine 3,5-bismonophosphate(4-) → AMP + phosphate in the cytosol. 3, 5-Bisphosphate Nucleotidase (EC 3.1.3.7, 3.1.3.97), no gene assigned.
- ATP + Cytidine → ADP + CMP + H+ in the cytosol. ATPcytidine 5-Phosphotransferase (EC 2.7.1.213, 2.7.1.48), encoded by U51_RS15290.
- Cytidine + GTP → CMP + GDP + H+ in the cytosol. cytidine kinase (GTP) (EC 2.7.1.213, 2.7.1.48), encoded by U51_RS15290.
- ATP + CMP ⇌ ADP + CDP in the cytosol. Cytidylate Kinase (CMP) (EC 2.7.4.14, 2.7.4.25), encoded by U51_RS14285.
- AMP + CTP ⇌ ADP + CDP in the cytosol. adenylate kinase (CTP), encoded by 1158707.3.66_17.peg.
- ATP + CDP ⇌ ADP + CTP in the cytosol. Nucleoside-Diphosphate Kinase (ATP:CDP) (EC 2.7.4.6), encoded by U51_RS14225.
- CTP + Reduced thioredoxin → dCTP + H2O + Oxidized thioredoxin in the cytosol. ribonucleoside-triphosphate reductase (CTP) (EC 1.17.4.2), encoded by U51_RS05790.
- AMP + dCTP ⇌ ADP + dCDP in the cytosol. adenylate kinase (dCTP), encoded by 1158707.3.66_17.peg.
- ATP + dCMP ⇌ ADP + dCDP in the cytosol. Cytidylate Kinase (dCMP) (EC 2.7.4.13, 2.7.4.14, 2.7.4.25), encoded by U51_RS14285.
- ATP + dCDP ⇌ ADP + dCTP in the cytosol. Nucleoside-Diphosphate Kinase (ATP:dCDP) (EC 2.7.4.6), encoded by U51_RS14225.
- CDP + Reduced thioredoxin → dCDP + H2O + Oxidized thioredoxin in the cytosol. Ribonucleoside-Diphosphate Reductase (CDP) (EC 1.17.4.1), encoded by U51_RS10240 and U51_RS10230 and U51_RS10235.
- ATP + Deoxyuridine → ADP + dUMP + H+ in the cytosol. Deoxyuridine Kinase (ATP:Deoxyuridine) (EC 2.7.1.145, 2.7.1.21), encoded by U51_RS18195.
- dUMP + 5,10-Methylenetetrahydrofolate → 7,8-Dihydrofolate + dTMP in the cytosol. Thymidylate Synthase (EC 2.1.1.45), encoded by 1158707.3.2011_20.peg.
- ATP + dTMP → ADP + dTDP in the cytosol. DTMP Kinase (EC 2.7.4.12, 2.7.4.13, 2.7.4.9), encoded by U51_RS08800.
- AMP + dTTP ⇌ ADP + dTDP in the cytosol. adenylate kinase (dTTP), encoded by 1158707.3.66_17.peg.
- ATP + dTDP ⇌ ADP + dTTP in the cytosol. Nucleoside-Diphosphate Kinase (ATP:dTDP) (EC 2.7.4.6), encoded by U51_RS14225.
- Deoxyuridine + phosphate ⇌ 2-Deoxy-D-ribose 1-phosphate + uracil in the cytosol. Deoxyuridine Phosphorylase (EC 2.4.2.1, 2.4.2.2, 2.4.2.3, 2.4.2.4), encoded by (U51_RS06920 or U51_RS18300) or U51_RS18285.
- H2O + Inosine → Hypoxanthine + D-ribose in the cytosol. Inosine hydrolase (EC 3.2.2.8), encoded by U51_RS07450.
- ATP + GDP ⇌ ADP + GTP in the cytosol. Nucleoside-Diphosphate Kinase (ATP:GDP) (EC 2.7.4.6), encoded by U51_RS14225.
- ATP + UDP ⇌ ADP + UTP in the cytosol. Nucleoside-Diphosphate Kinase (ATP:UDP) (EC 2.7.4.6), encoded by 1158707.3.2052_16.peg.
- ATP + Ammonium + UTP → ADP + CTP + 2 H+ + phosphate in the cytosol. CTP Synthase (NH3) (EC 6.3.4.2), encoded by U51_RS18235.
- Cytidine + UTP → CMP + H+ + UDP in the cytosol. UTPcytidine 5-phosphotransferase (EC 2.7.1.48), encoded by U51_RS15290.
- Reduced thioredoxin + UTP → dUTP + H2O + Oxidized thioredoxin in the cytosol. ribonucleoside-triphosphate reductase (UTP) (EC 1.17.4.2), encoded by U51_RS05790.
- AMP + dUTP ⇌ ADP + dUDP in the cytosol. adenylate kinase (dUTP), encoded by 1158707.3.66_17.peg.
- ATP + dUDP ⇌ ADP + dUTP in the cytosol. Nucleoside-Diphosphate Kinase (ATP:dUDP) (EC 2.7.4.6), encoded by U51_RS14225.
- AMP + UTP ⇌ ADP + UDP in the cytosol. Uridine triphosphate:AMP phosphotransferase (EC 2.7.4.10), encoded by 1158707.3.66_17.peg.
- AMP + H2O → Adenosine + phosphate in the cytosol. 5-Nucleotidase (AMP) (EC 3.1.3.5), encoded by U51_RS18635 or U51_RS06440.
- Adenosine + phosphate ⇌ Adenine + alpha-D-Ribose 1-phosphate in the cytosol. Purine-Nucleoside Phosphorylase (Adenosine) (EC 2.4.2.1), encoded by U51_RS18300 or U51_RS06920.
- phosphate + xanthosine ⇌ alpha-D-Ribose 1-phosphate + Xanthine in the cytosol. Purine-Nucleoside Phosphorylase (Xanthosine) (EC 2.4.2.-, 2.4.2.1), encoded by U51_RS06920 or U51_RS18300.
- ADP + Reduced thioredoxin → dADP + H2O + Oxidized thioredoxin in the cytosol. Ribonucleoside-Diphosphate Reductase (ADP) (EC 1.17.4.1), encoded by U51_RS10230 and U51_RS10240 and U51_RS10235.
- AMP + dATP ⇌ ADP + dADP in the cytosol. adenylate kinase (dATP), encoded by 1158707.3.66_17.peg.
- dATP + GMP ⇌ dADP + GDP in the cytosol. guanylate kinase (GMPdATP) (EC 2.7.4.8), encoded by U51_RS12700.
- ATP + dADP ⇌ ADP + dATP in the cytosol. Nucleoside-Diphosphate Kinase (ATP:dADP) (EC 2.7.4.6), encoded by U51_RS14225.
- ATP + dAMP(2-) ⇌ ADP + dADP in the cytosol. ATP:AMP Phosphotransferase Ec:2.7.4.11, encoded by U51_RS03655.
- GDP + Reduced thioredoxin → dGDP + H2O + Oxidized thioredoxin in the cytosol. Ribonucleoside-Diphosphate Reductase (GDP) (EC 1.17.4.1), encoded by U51_RS10240 and U51_RS10230 and U51_RS10235.
- AMP + dGTP ⇌ ADP + dGDP in the cytosol. adenylate kinase (dGTP), encoded by 1158707.3.66_17.peg.
- ATP + dGMP ⇌ ADP + dGDP in the cytosol. Deoxyguanylate Kinase (dGMP:ATP) (EC 2.7.4.12, 2.7.4.13, 2.7.4.8), encoded by U51_RS12700.
- ATP + dGDP ⇌ ADP + dGTP in the cytosol. Nucleoside-Diphosphate Kinase (ATP:dGDP) (EC 2.7.4.6), encoded by U51_RS14225.
- Reduced thioredoxin + UDP → dUDP + H2O + Oxidized thioredoxin in the cytosol. Ribonucleoside-Diphosphate Reductase (UDP) (EC 1.17.4.1), encoded by U51_RS10235 and U51_RS10230 and U51_RS10240.
- ATP + Reduced thioredoxin → dATP + H2O + Oxidized thioredoxin in the cytosol. ribonucleoside-triphosphate reductase (ATP) (EC 1.17.4.2), encoded by U51_RS05790.
- GTP + Reduced thioredoxin → dGTP + H2O + Oxidized thioredoxin in the cytosol. ribonucleoside-triphosphate reductase (GTP) (EC 1.17.4.2), encoded by U51_RS05790.
- ATP + Thymidine → ADP + dTMP + H+ in the cytosol. Thymidine Kinase (ATP:Thymidine) (EC 2.7.1.145, 2.7.1.21), encoded by U51_RS18195.
- ATP + UMP → ADP + UDP in the cytosol. uridylate kinase (UMP) (EC 2.7.4.22), no gene assigned.
- L-aspartate + GTP + IMP → N6-(1,2-Dicarboxyethyl)-AMP + GDP + 2 H+ + phosphate in the cytosol. Adenylosuccinate Synthase (EC 6.3.4.4), encoded by 1158707.3.573.peg.
- Cytidine + ITP(3-) → CMP + H+ + IDP(3-) in the cytosol. ITPcytidine 5-phosphotransferase (EC 2.7.4.14), encoded by U51_RS14285.
- ATP + IDP(3-) ⇌ ADP + ITP(3-) in the cytosol. Nucleoside-Diphosphate Kinase (ATP:IDP) (EC 2.7.4.6), encoded by U51_RS14225.
- ATP + 2-deoxyadenosine → ADP + dAMP(2-) + H+ in the cytosol. Deoxyadenosine Kinase (EC 2.7.1.145, 2.7.1.74, 2.7.1.76), encoded by (U51_RS09265 or U51_RS09260) and (U51_RS09260 or U51_RS09265).
- dAMP(2-) + H2O → 2-deoxyadenosine + phosphate in the cytosol. 5-Nucleotidase (dAMP) (EC 3.1.3.5, 3.1.3.89), encoded by U51_RS06440 or U51_RS18635.
- ATP + GMP ⇌ ADP + GDP in the cytosol. Guanylate Kinase (GMP:ATP) (EC 2.7.4.8), encoded by U51_RS12700.
- GMP + 2 H+ + NADPH → IMP + NADP+ + Ammonium in the cytosol. GMP Reductase (EC 1.7.1.7), encoded by 1158707.3.1920.peg.
- H2O + IMP + NAD+ → H+ + NADH + Xanthosine 5-phosphate in the cytosol. IMP Dehydrogenase (EC 1.1.1.205), encoded by 1158707.3.947_21.peg.
- ATP + L-glutamine + H2O + Xanthosine 5-phosphate → AMP + L-glutamate + GMP + 2 H+ + Diphosphate in the cytosol. GMP Synthase (EC 6.3.5.2), encoded by 1158707.3.946_17.peg.
- GMP + H2O → Guanosine + phosphate in the cytosol. 5-Nucleotidase (GMP) (EC 3.1.3.5), encoded by U51_RS18635 or U51_RS06440.
- Guanosine + H2O → Guanine + D-ribose in the cytosol. Guanosine ribohydrolase (EC 3.2.2.1), encoded by U51_RS07450.
- H2O + Xanthosine 5-phosphate → phosphate + xanthosine in the cytosol. 5-Nucleotidase (XMP) (EC 3.1.3.5), encoded by U51_RS18635 or U51_RS06440.
- H2O + xanthosine → D-ribose + Xanthine in the cytosol. Xanthosine hydrolase (EC 3.2.2.8), encoded by U51_RS07450.
- dGMP + H2O → Deoxyguanosine + phosphate in the cytosol. 5-Nucleotidase (dGMP) (EC 3.1.3.5, 3.1.3.89), encoded by U51_RS06440 or U51_RS18635.
- ATP + Deoxyguanosine → ADP + dGMP + H+ in the cytosol. ATP:Deoxyguanosine 5-Phosphotransferase (EC 2.7.1.113), encoded by (U51_RS09265 or U51_RS09260) and (U51_RS09260 or U51_RS09265).